KBase model GCF_000063605.1: Glycerophospholipid metabolism
Organism: Mycoplasmopsis agalactiae PG2
34 reactions and 6 genes.
The model file names no subsystems; reactions are grouped by the subsystem or pathway that their identifiers have in BiGG, VMH, KEGG or MetaCyc, so a group may be only a fragment of its pathway.

reaction | equation | compartment | EC | gene rule | PMID
sn-Glycerol-3-phosphate:NADP+ 2-oxidoreductase | NADP + Glycerol-3-phosphate ⇌ NADPH + H+ + Glycerone-phosphate | cytosol | 1.1.1.94 | MAG_RS00265 | -
sn-Glycerol-3-phosphate:NAD+ 2-oxidoreductase | NAD + Glycerol-3-phosphate ⇌ NADH + H+ + Glycerone-phosphate | cytosol | 1.1.1.8, 1.1.1.94 | MAG_RS00265 | -
glycerol-3-phosphate acyltransferase (C18:0) | H+ + Glycerol-3-phosphate + Octadecanoyl-ACP ⇌ ACP + 1-octadecanoyl-sn-glycerol 3-phosphate | cytosol | 2.3.1.15 | plsX and plsY | -
1-octadecanoyl-sn-glycerol 3-phosphate O-acyltransferase (n-C18:0) | 2 H+ + Octadecanoyl-ACP + 1-octadecanoyl-sn-glycerol 3-phosphate → ACP + 1,2-dioctadecanoyl-sn-glycerol 3-phosphate | cytosol | 2.3.1.51 | MAG_RS03685 | -
CDP-diacylglycerol synthetase (n-C18:0) | CTP + 1,2-dioctadecanoyl-sn-glycerol 3-phosphate ⇌ PPi + H+ + CDP-1,2-dioctadecanoylglycerol | cytosol | 2.7.7.41 | MAG_RS03530 | -
Phosphatidylglycerol synthase (n-C18:0) | Glycerol-3-phosphate + CDP-1,2-dioctadecanoylglycerol ⇌ CMP + Phosphatidylglycerophosphate dioctadecanoyl | cytosol | 2.7.8.5 | pgsA | -
Phosphatidylserine syntase (n-C18:0) | L-Serine + CDP-1,2-dioctadecanoylglycerol → CMP + 2 H+ + phosphatidylserine dioctadecanoyl | cytosol | 2.7.8.8 | - | -
Phosphatidylserine decarboxylase (n-C18:0) | 2 H+ + phosphatidylserine dioctadecanoyl → CO2 + phosphatidylethanolamine dioctadecanoyl | cytosol | 4.1.1.65 | - | -
cardiolipin hydrolase (periplasm, n-C18:0) | 1,2-dioctadecanoyl-sn-glycerol 3-phosphate + Phosphatidylglycerol dioctadecanoyl → H2O + cardiolipin tetraoctadecanoyl | cytosol | - | - | -
cardiolipin synthase (periplasmic, n-C18:0) | Glycerol + cardiolipin tetraoctadecanoyl → 2 Phosphatidylglycerol dioctadecanoyl | cytosol | - | - | -
glycerol-3-phosphate acyltransferase (C12:0) | Glycerol-3-phosphate + Dodecanoyl-ACP → ACP + 1-dodecanoyl-sn-glycerol 3-phosphate | cytosol | 2.3.1.15 | plsX and plsY | -
1-tetradecanoyl-sn-glycerol 3-phosphate O-acyltransferase (n-C12:0) | H+ + Dodecanoyl-ACP + 1-dodecanoyl-sn-glycerol 3-phosphate → ACP + 1,2-didodecanoyl-sn-glycerol 3-phosphate | cytosol | 2.3.1.51 | MAG_RS03685 | -
CDP-diacylglycerol synthetase (n-C12:0) | CTP + 1,2-didodecanoyl-sn-glycerol 3-phosphate ⇌ PPi + H+ + CDP-1,2-didodecanoylglycerol | cytosol | 2.7.7.41 | MAG_RS03530 | -
Phosphatidylglycerol synthase (n-C12:0) | Glycerol-3-phosphate + CDP-1,2-didodecanoylglycerol ⇌ CMP + Phosphatidylglycerophosphate didodecanoyl | cytosol | 2.7.8.5 | pgsA | -
glycerol-3-phosphate acyltransferase (C14:0) | Glycerol-3-phosphate + Myristoyl-ACP → ACP + 1-tetradecanoyl-sn-glycerol 3-phosphate | cytosol | 2.3.1.15 | plsX and plsY | -
1-tetradecanoyl-sn-glycerol 3-phosphate O-acyltransferase (n-C14:0) | H+ + Myristoyl-ACP + 1-tetradecanoyl-sn-glycerol 3-phosphate → ACP + 1,2-ditetradecanoyl-sn-glycerol 3-phosphate | cytosol | 2.3.1.51 | MAG_RS03685 | -
CDP-diacylglycerol synthetase (n-C14:0) | CTP + 1,2-ditetradecanoyl-sn-glycerol 3-phosphate ⇌ PPi + H+ + CDP-1,2-ditetradecanoylglycerol | cytosol | 2.7.7.41 | MAG_RS03530 | -
Phosphatidylglycerol synthase (n-C14:0) | Glycerol-3-phosphate + CDP-1,2-ditetradecanoylglycerol ⇌ CMP + Phosphatidylglycerophosphate ditetradecanoyl | cytosol | 2.7.8.5 | pgsA | -
glycerol-3-phosphate acyltransferase (C18:1) | 2 H+ + Glycerol-3-phosphate + Octadecenoyl-ACP → ACP + 1-octadec-11-enoyl-sn-glycerol 3-phosphate | cytosol | 2.3.1.15 | plsX and plsY | -
1-octadec-7-enoyl-sn-glycerol 3-phosphate O-acyltransferase (n-C18:1) | H+ + Octadecenoyl-ACP + 1-octadec-11-enoyl-sn-glycerol 3-phosphate → ACP + 1,2-dioctadec-11-enoyl-sn-glycerol 3-phosphate | cytosol | 2.3.1.51 | MAG_RS03685 | -
CDP-diacylglycerol synthetase (n-C18:1) | CTP + 1,2-dioctadec-11-enoyl-sn-glycerol 3-phosphate ⇌ PPi + H+ + CDP-1,2-dioctadec-11-enoylglycerol | cytosol | 2.7.7.41 | MAG_RS03530 | -
Phosphatidylglycerol synthase (n-C18:1) | Glycerol-3-phosphate + CDP-1,2-dioctadec-11-enoylglycerol ⇌ CMP + Phosphatidylglycerophosphate dioctadec-11-enoyl | cytosol | 2.7.8.5 | pgsA | -
glycerol-3-phosphate acyltransferase (C14:1) | 2 H+ + Glycerol-3-phosphate + Tetradecenoyl-ACP → ACP + 1-tetradec-7-enoyl-sn-glycerol 3-phosphate | cytosol | 2.3.1.15 | plsX and plsY | -
1-tetradec-7-enoyl-sn-glycerol 3-phosphate O-acyltransferase (n-C14:1) | H+ + Tetradecenoyl-ACP + 1-tetradec-7-enoyl-sn-glycerol 3-phosphate → ACP + 1,2-ditetradec-7-enoyl-sn-glycerol 3-phosphate | cytosol | 2.3.1.51 | MAG_RS03685 | -
CDP-diacylglycerol synthetase (n-C14:1) | CTP + 1,2-ditetradec-7-enoyl-sn-glycerol 3-phosphate ⇌ PPi + H+ + CDP-1,2-ditetradec-7-enoylglycerol | cytosol | 2.7.7.41 | MAG_RS03530 | -
Phosphatidylglycerol synthase (n-C14:1) | Glycerol-3-phosphate + CDP-1,2-ditetradec-7-enoylglycerol ⇌ CMP + Phosphatidylglycerophosphate ditetradec-7-enoyl | cytosol | 2.7.8.5 | pgsA | -
glycerol-3-phosphate acyltransferase (C16:1) | 2 H+ + Glycerol-3-phosphate + Hexadecenoyl-ACP → ACP + 1-hexadec-9-enoyl-sn-glycerol 3-phosphate | cytosol | 2.3.1.15 | plsX and plsY | -
1-hexadec-7-enoyl-sn-glycerol 3-phosphate O-acyltransferase (n-C16:1) | H+ + Hexadecenoyl-ACP + 1-hexadec-9-enoyl-sn-glycerol 3-phosphate → ACP + 1,2-dihexadec-9-enoyl-sn-glycerol 3-phosphate | cytosol | 2.3.1.51 | MAG_RS03685 | -
CDP-diacylglycerol synthetase (n-C16:1) | CTP + 1,2-dihexadec-9-enoyl-sn-glycerol 3-phosphate ⇌ PPi + H+ + CDP-1,2-dihexadec-9-enoylglycerol | cytosol | 2.7.7.41 | MAG_RS03530 | -
Phosphatidylglycerol synthase (n-C16:1) | Glycerol-3-phosphate + CDP-1,2-dihexadec-9-enoylglycerol ⇌ CMP + Phosphatidylglycerophosphate dihexadec-9-enoyl | cytosol | 2.7.8.5 | pgsA | -
glycerol-3-phosphate acyltransferase (C16:0) | 2 H+ + Glycerol-3-phosphate + Palmitoyl-ACP → ACP + 1-hexadecanoyl-sn-glycerol 3-phosphate | cytosol | 2.3.1.15 | plsX and plsY | -
1-hexadecanoyl-sn-glycerol 3-phosphate O-acyltransferase (n-C16:0) | H+ + Palmitoyl-ACP + 1-hexadecanoyl-sn-glycerol 3-phosphate → ACP + 1,2-dihexadecanoyl-sn-glycerol 3-phosphate | cytosol | 2.3.1.51 | MAG_RS03685 | -
CDP-diacylglycerol synthetase (n-C16:0) | CTP + 1,2-dihexadecanoyl-sn-glycerol 3-phosphate ⇌ PPi + H+ + CDP-1,2-dihexadecanoylglycerol | cytosol | 2.7.7.41 | MAG_RS03530 | -
Phosphatidylglycerol synthase (n-C16:0) | Glycerol-3-phosphate + CDP-1,2-dihexadecanoylglycerol ⇌ CMP + Phosphatidylglycerophosphate dihexadecanoyl | cytosol | 2.7.8.5 | pgsA | -

Genes: MAG_RS03685, MAG_RS03530, MAG_RS00265, plsX, plsY, pgsA